Tryptophan metabolism in Listeria monocytogenes serotype 4b str. 10-0809
Subsystem of 1196162.3 (emmamglass/PATHGENN), a genome-scale metabolic model of Listeria monocytogenes serotype 4b str. 10-0809. It holds 7 reactions and 8 genes.
The model file names no subsystems; reactions are grouped by the subsystem or pathway that their identifiers have in BiGG, VMH, KEGG or MetaCyc, so a group may be only a fragment of its pathway.
Identifiers like lmf:LMOf2365_2576 are KEGG genes, often of other species, which seem to stand in for this genome's matching genes.

1. Indole Acetamide Hydrolase, EC 3.5.1.4
   Indole-3-acetamide + H2O → Indoleacetate + NH3  (cytosol)
   Genes: lmf:LMOf2365_2576 or lagg:B0E33_10030 or fbt:D770_25305 or lmf:LMOf2365_0866

2. 2-Aminomuconate Aminohydrolase, EC 3.5.99.5
   o-Aminomuconate + H2O → 4-Oxalocrotonate + NH3  (cytosol)
   Genes: xba:C7S18_00565

3. Hydorogen-peroxide:hydrogen-peroxide oxidoreductase, EC 1.11.1.21, 1.11.1.6
   2 3-Hydroxyanthranilate + 4 O2 → 2 O2- + Cinnavalininate + 2 H2O2 + 2 H+  (cytosol)
   Genes: lmc:Lm4b_02761 or rsa:RSal33209_0845

4. Acetyl-CoA:aralkylamine N-acetyltransferase, EC 2.3.1.87
   Serotonin + Acetyl-CoA → N-Acetylserotonin + CoA + H+  (cytosol)
   Genes: daf:Desaf_0496

5. L-tryptophan:oxygen 2,3-oxidoreductase (decyclizing), EC 1.13.11.11, 1.13.11.52
   O2 + L-Tryptophan → N-Formylkynurenine  (cytosol)

6. N-Formyl-L-kynurenine amidohydrolase, EC 3.5.1.9
   H2O + N-Formylkynurenine ⇌ Formate + H+ + L-Kynurenine  (cytosol)

7. L-Kynurenine hydrolase, EC 3.7.1.3
   L-Kynurenine + H2O → L-Alanine + H+ + Anthranilate  (cytosol)